AGORA2 Enterococcus faecium E2966: genome-scale metabolic model of Enterococcus faecium E2966 (version 2.01)
AGORA2 reconstructs the metabolism of human-associated microbes: drafts from KBase/ModelSEED refined with the DEMETER pipeline (Heinken et al. 2023, PMID 36658342).

The model has 1081 reactions, 960 metabolites and 754 genes. Metabolites by compartment: cytosol 809, extracellular space 151.

Subsystems (reactions, genes):
- Exchange/demand reaction: 164, 113
- Transport, extracellular: 159, 185
- Glycerophospholipid metabolism: 112, 21
- Fatty acid synthesis: 101, 7
- Cell wall biosynthesis: 57, 26
- Nucleotide interconversion: 57, 31
- Glycolysis/gluconeogenesis: 29, 45
- Pentose phosphate pathway: 24, 22
- Pyrimidine synthesis: 22, 16
- Ubiquinone and other terpenoid-quinone biosynthesis: 20, 3
- Pyruvate metabolism: 18, 19
- Peptide metabolism: 18, 3
- Aminosugar metabolism: 13, 13
- Arginine and proline metabolism: 12, 13
- Pentose and glucuronate interconversions: 12, 13
- Methionine and cysteine metabolism: 12, 20
- Terpenoid backbone biosynthesis: 12, 4
- Fructose and mannose metabolism: 12, 12
- Purine synthesis: 11, 12
- Phenylalanine metabolism: 11, 14
- Folate metabolism: 11, 12
- Galactose metabolism: 10, 10
- NAD metabolism: 10, 8
- CoA synthesis: 9, 10
- Starch and sucrose metabolism: 9, 13
- Glycine, serine, alanine, and threonine metabolism: 8, 8
- Lysine metabolism: 7, 5
- Purine catabolism: 7, 6
- Valine, leucine, and isoleucine metabolism: 7, 4
- Plant polysaccharide degradation: 7, 3
- Pyrimidine catabolism: 7, 6
- Vitamin B12 metabolism: 6, 0
- Alanine and aspartate metabolism: 6, 8
- Reactions with no subsystem: 6, 6
- Tyrosine metabolism: 5, 9
- Glutamate metabolism: 5, 5
- Squalene and cholesterol synthesis: 5, 5
- Citric acid cycle: 5, 6
- Thiamine metabolism: 5, 6
- Propanoate metabolism: 4, 4
- Nucleotide salvage pathway: 4, 5
- Glutathione metabolism: 4, 5
- Drug metabolism: 4, 2
- Cholesterol metabolism: 4, 4
- Vitamin B6 metabolism: 4, 5
- Vitamin B2 metabolism: 4, 5
- Bile acid metabolism: 4, 3
- Glyoxylate and dicarboxylate metabolism: 3, 2
- Inositol phosphate metabolism: 3, 1
- ROS detoxification: 3, 3
- Benzoate degradation: 2, 2
- Butanoate metabolism: 2, 1
- Fatty acid oxidation: 2, 4
- Nucleotide sugar metabolism: 2, 2
- Urea cycle: 2, 1
- Lipopolysaccharide biosynthesis: 2, 2
- Others: 2, 5
- Phosphonate and phosphinate metabolism: 1, 1
- Ascorbate and aldarate metabolism: 1, 1
- Biotin metabolism: 1, 3
- Heme synthesis: 1, 1
- Heparan sulfate degradation: 1, 3
- tRNA Charging: 1, 1
- Miscellaneous: 1, 0
- Histidine metabolism: 1, 1
- Selenoamino acid metabolism: 1, 1
- Biosynthesis of siderophore group nonribosomal peptides: 1, 2
- Aminophosphonate metabolism: 1, 1
- Oxidative phosphorylation: 1, 1
- Lipoate metabolism: 1, 1
- Sulfur metabolism: 1, 2
- Unassigned: 1, 2